Organism: Escherichia coli UMN026
Category: Metabolite Pathway / Metabolic
Propagated by homology from PW000951

## Description
The colonic acid building blocks biosynthesis starts with a Beta-D-Glucose undergoing a transport reaction mediated by a glucose PTS permease. The permease phosphorylates the Beta-D-Glucose, producing a Beta-D-Glucose 6-phosphate. This compound can either change to an Alpha-D-Glucose 6-phosphate spontaneously or into a fructose 6-phosphate through a glucose-6-phosphate isomerase. The latter compound can also be present in E.coli through the interaction of D-fructose and a mannose PTS permease which phosphorylate the D-fructose. Fructose 6-phosphate interacts in a reversible reaction with mannose-6-phosphate isomerase in order to produce a Alpha-D-mannose 6-phosphate. This compound can also be present in E.coli through the interaction of Alpha-D-mannose and a mannose PTS permease which phosphorylates the alpha-D-mannose. Alpha-D-mannose 6-phosphate interacts in a reversible reaction with a phosphomannomutase to produce a alpha-D-mannose 1-phosphate. This compound in turn with a hydrogen ion and gtp undergoes a reaction with a mannose-1-phosphate guanylyltransferase, releasing a pyrophosphate and producing a guanosine diphosphate mannose. Guanosine diphosphate mannose interacts with gdp-mannose 4,6-dehydratase releasing a water, and gdp-4-dehydro-6-deoxy-D-mannose. This compound in turn with hydrogen ion and NADPH interact with GDP-L-fucose synthase releasing NADP and producing a GDP-L-fucose. The Alpha-D-Glucose 6-phosphate interacts in a reversible reaction with phosphoglucomutase-1 to produce a alpha-D-glucose 1-phosphate. This in turn with UTP and hydrogen ion interact with UTP--glucose-1-phosphate uridyleltransferase releasing a pyrophosphate and UDP-glucose. UDP-glucose can either interact with galactose-1-phosphate uridylyltransferase to produce a UDP-galactose or in turn with NAD and water interact with UDP-glucose 6-dehydrogenase releasing a NADH and a hydrogen ion and producing a UDP-glucuronate. GDP-L-fucose, UDP-glucose, UDP-galactose and UDP-glucuronate are sugars that need to be activated in the form of nucleotide sugar prior to their assembly into colanic acid, also known as M antigen. Colanic acid is an extracellular polysaccharide which has been linked to a cluster of 19 genes(wca).

## References
PMID 7815923, PMID 8759852, PMID 9097040, PMID 9278503, PMID 1530890, PMID 14702039

Pathway: Colanic Acid Building Blocks Biosynthesis (SMP0457298, PW475836)